output_pathwaytools_IAI1 (PaulineGHG/aucomana): PWY1ZNC-1
Organism: an organism or community that the file does not name
3 reactions and 4 genes.

reaction | equation | compartment | EC | gene rule | PMID
SULFATE-ADENYLYLTRANS-RXN: sulfate adenylyltransferase | H+ + ATP + sulfate <-> adenosine 5'-phosphosulfate + diphosphate | cytosol | - | (ECIAI1_2854) or (ECIAI1_2853) | -
ADENYLYLSULFKIN-RXN: adenosine 5'-phosphosulfate kinase | adenosine 5'-phosphosulfate + ATP -> H+ + 3'-phosphoadenylyl-sulfate + ADP | cytosol | - | ECIAI1_2852 | -
1.8.4.8-RXN: 3'-phosphoadenosine 5'-phosphosulfate reductase | 3'-phosphoadenylyl-sulfate + a reduced thioredoxin -> adenosine 3',5'-bisphosphate + an oxidized thioredoxin + sulfite + 2 H+ | cytosol | - | ECIAI1_2866 | -

Genes: ECIAI1_2866, ECIAI1_2852, ECIAI1_2854, ECIAI1_2853